One subsystem of AGORA2 Escherichia coli P0299483 2, a genome-scale metabolic model of Escherichia coli P0299483 2, version 2.01: 576 reactions and 105 genes.

reaction | equation | compartment | EC | gene rule | PMID
Demand for ATP, Cytosolic | ATP + H2O -> ADP + H+ + phosphate | cytosol | - | - | -
DNA replication | -> DNA replication | cytosol | - | ECP02994832_RS19040 and ECP02994832_RS15825 and ECP02994832_RS02145 and ECP02994832_RS02710 and unknown gene and (ECP02994832_RS00980 or ECP02994832_RS14095 or ECP02994832_RS0123540 or ECP02994832_RS09520) and unknown gene and ECP02994832_RS18325 and unknown gene and ECP02994832_RS09020 and ECP02994832_RS05770 and ECP02994832_RS02695 and ECP02994832_RS14985 and unknown genes and ECP02994832_RS20510 and ECP02994832_RS02700 and ECP02994832_RS05805 and ECP02994832_RS01565 and ECP02994832_RS10390 and ECP02994832_RS05600 and unknown genes | -
Protein biosynthesis | -> Protein biosynthesis | cytosol | - | ECP02994832_RS05605 and ECP02994832_RS08095 and ECP02994832_RS05090 and ECP02994832_RS23155 and ECP02994832_RS04560 and ECP02994832_RS23110 and ECP02994832_RS03035 and ECP02994832_RS02690 and ECP02994832_RS23200 and ECP02994832_RS23090 and ECP02994832_RS13510 and ECP02994832_RS09280 and ECP02994832_RS23080 and ECP02994832_RS13115 and ECP02994832_RS01360 and ECP02994832_RS23185 and ECP02994832_RS04795 and (ECP02994832_RS19945 or ECP02994832_RS23175) and ECP02994832_RS23165 and ECP02994832_RS23085 and ECP02994832_RS08110 and ECP02994832_RS16785 and ECP02994832_RS23135 and ECP02994832_RS23145 and ECP02994832_RS18315 and unknown gene and ECP02994832_RS0123720 and ECP02994832_RS04985 and ECP02994832_RS23130 and ECP02994832_RS08545 and ECP02994832_RS23070 and ECP02994832_RS20585 and ECP02994832_RS23095 and ECP02994832_RS00335 and ECP02994832_RS03420 and ECP02994832_RS0123320 and ECP02994832_RS22070 and ECP02994832_RS03425 and ECP02994832_RS23160 and ECP02994832_RS23075 and ECP02994832_RS21335 and ECP02994832_RS01355 and ECP02994832_RS03040 and unknown gene and ECP02994832_RS23120 and ECP02994832_RS23105 and ECP02994832_RS00340 and ECP02994832_RS23230 and ECP02994832_RS23150 and ECP02994832_RS04790 and ECP02994832_RS13120 and ECP02994832_RS23180 and ECP02994832_RS23140 and ECP02994832_RS00345 and ECP02994832_RS04555 and ECP02994832_RS20490 and ECP02994832_RS13125 and ECP02994832_RS16600 and ECP02994832_RS10920 and unknown gene and ECP02994832_RS01350 and ECP02994832_RS23125 and ECP02994832_RS23115 and ECP02994832_RS12185 and ECP02994832_RS04990 and ECP02994832_RS04350 and ECP02994832_RS12135 and ECP02994832_RS15875 and ECP02994832_RS23100 and (ECP02994832_RS19940 or ECP02994832_RS01560) and (ECP02994832_RS06550 or ECP02994832_RS00650) and unknown gene and ECP02994832_RS18765 and ECP02994832_RS07570 and ECP02994832_RS13110 and ECP02994832_RS23190 and ECP02994832_RS13105 | -
RNA transcription | -> RNA transcription | cytosol | - | ECP02994832_RS09725 and unknown gene and ECP02994832_RS08105 and ECP02994832_RS02685 and ECP02994832_RS05070 and unknown gene and ECP02994832_RS08285 and ECP02994832_RS05650 and ECP02994832_RS23195 and ECP02994832_RS05595 and ECP02994832_RS01340 and unknown gene and ECP02994832_RS01345 | -
Boundary reactions, cytosol, leaves the system: 4-Hydroxy-benzyl alcohol; 5-deoxyribose; 5-Methylthio-D-ribose; S-Adenosyl-4-methylthio-2-oxobutanoate; glycolaldehyde; Hydroquinone; Sodium; Biotin; 5-Deoxyadenosine; glycine betaine; KDO(2)-lipid IV(A) with laurate; [ThiS protein].
Boundary reactions, cytosol, both ways: 4,5-dihydroxy-2,3-pentanedione; Produced biomass; Peptidoglycan polymer (n-1 subunits); 5,6-Dimethylbenzimidazole; Sulfur; Thiocarboxy-[ThiS protein].
Boundary reactions, extracellular space, both ways: 1,5-Diaminopentane; 1-hydroxy S-ibuprofen; 1-hydroxy S-ibuprofen-glucuronide; 1-OH-midazolam-glucuronide; 1-OH-midazolam; 2-Dehydro-3-deoxy-D-gluconate; 2-Demethylmenaquinone 8; 2-hydroxy-atorvastatin-acid / ortho-hydroxy-atorvastatin acid; 2-hydroxy-atorvastatin-acyl-glucuronide; 2-hydroxy-atorvastatin-lactone / ortho-hydroxy-atorvastatin lactone; 2-hydroxy-atorvastatin-lactone-glucuronide; 2-hydroxy-S-ibuprofen; 2-hydroxy S-ibuprofen-glucuronide; 2-Oxobutanoate; 2-Hydroxycarbamazepine; 2-Hydroxy Carbamazepine Glucuronide; 2-Hydroxymetronidazole; 2-Hydroxymetronidazole Glucuronide; (3,4-dihydroxyphenyl)acetate; 3-hydroxy S-ibuprofen; 3-hydroxy S-ibuprofen-glucuronide; 3-Hydroxyphenylacetate; 3-methoxy-acetaminophen; 3-Hydroxycarbamazepine; 3-Hydroxy Carbamazepine Glucuronide; 3-Hydroxydesloratadine; 3-Hydroxydesloratadine Glucuronide; 3-Hydroxy N-Desethylamiodarone (3-Hydroxy_MDEA) (M8); 3-Hydroxy N-Desethylamiodarone Glucuronide (3-Hydroxy_MDEA_Glc) (M15); 3-Hydroxymorphinan; 3-Hydroxymorphinan O-Glucuronide; 4-Aminobutanoate; 4-Aminobenzoate; 4-Dehydroxytempol; 4-Dehydroxytempol 1-O-Glucuronide; 4-OH-midazolam-glucuronide; 4-Hydroxydiclofenac; 4-Hydroxydiclofenac Glucuronide; 4-Hydroxybenzyl Ketoprofen; 4-Hydroxybenzyl Ketoprofen Glucuronide; 4-Hydroxy Levamisole (M1); 4-Hydroxy Levamisole Glucuronide; 4-Hydroxymethamphetamine; 4-Hydroxymethamphetamine Glucuronide; 4-Hydroxypropanolol; 4-Hydroxypropranolol Glucuronide; 4-Hydroxytriazolam; 4-Hydroxy Triazolam Glucuronide; 4-Hydroxyvoriconazole; 4-Hydroxyvoriconazole Glucuronide; 4-OH-midazolam; 5-Aminosalicylic Acid (Mesalamine); 5-Fluorouracil; 5-Methyltetrahydrofolate; 5-Hydroxy-Sulfapyridine; 5-Hydroxy-Sulfapyridine-O-Glucuronide; 5-hydroxy-fluvastatin; 5-hydroxy-fluvastatin-glucuronide; 6-beta-OH-gliclazide; 6-beta-OH-gliclazide-glucuronide; 6-hydroxy-fluvastatin; 6-hydroxy-fluvastatin-glucuronide; 7-Aminoclonazepam; 7-beta-OH-gliclazide; 7-beta-OH-gliclazide-glucuronide; 7-Dehydrochenodeoxycholate; 3alpha,12alpha-Dihydroxy-7-oxo-5beta-cholanate; 7-hydroxy-Efavirenz; 7-hydroxy-Efavirenz Glucuronide; 8,14-Dihydroxyefavirenz; 8,14-Dihydroxyefavirenz Glucuronide; 8-hydroxy-Efavirenz; 8-hydroxy-Efavirenz Glucuronide; chenodeoxycholate; L-cysteate(1-); N-Hydroxylated Phenacetin; N-Hydroxylated Phenacetin Glucuronide; R-6-Hydroxywarfarin; R-6-Hydroxywarfarin Glucuronate; R-7-Hydroxywarfarin; R-7-Hydroxy Warfarin Glucuronate; R-8-Hydroxywarfarin; R-8-Hydroxywarfarin Glucuronate; S-4-Hydroxywarfarin; S-4-Hydroxywarfarin Glucuronate; S-6-Hydroxywarfarin; S-6-Hydroxywarfarin Glucuronate; Acetate; N-Acetyl-5-Aminosalicylic Acid; Acetyl 4-Aminobenzoylglycine; Acetyl 4-Aminobenzoylglycine Glucuronide; Acetaldehyde; N-acetyl-D-glucosamine; N-Acetylisoniazid; acetaminophen/ paracetamol; Acetaminophen Glucuronide; Acetaminophen glucuronide; Adenosine; Adenosylcobalamin; 2-Oxoglutarate; D-alanine; L-alanine; L-alanyl-L-aspartate; L-alanyl-L-glutamine; L-alanyl-L-glutamate; L-alanylglycine; L-alanyl-L-histidine; L-alanyl-L-leucine; L-alanyl-L-threonine; Allantoin; 4-Hydroxyalprazolam; 4-Hydroxyalprazolam Glucuronide; Alpha-Hydroxyalprazolam; Alpha-Hydroxyalprazolam Glucuronide; Desmethylalfentanil (AM14); Desmethylalfentanil Glucuronide (AM14 Glucuronide); AM1c (cyclosporine); AM1c-glucuronide (cyclosporine); N-(4-Hydroxyphenyl)Propanamide (AM5); N-(4-Hydroxyphenyl)Propanamide Glucuronide (AM5 Glucuronide); Desmethylnoralfentanil (AM6); Desmethylnoralfentanil Glucuronide (AM6 Glucuronide); Amiodarone; Carboxylamiodarone (M12); Carboxylamiodarone Glucuronide (M19); Amiodarone Glucuronide (M16); 4-Aminobenzoylglycine; 4-Aminobenzoylglycine Glucuronide; Oxidation Product Of M3 M6; Amantadine M6 Glucuronide; 7-Amino Nitrozepam; L-arabinose; Arbutin; L-arginine; L-asparagine; arsenite; arsenate; L-aspartate; atorvastatin-acid; atorvastatin-acyl-glucuronide / G2; atorvastatin-ether-glucuronide -G1; atorvastatin-lactone; atorvastatin-lactone-ether-glucuronide / G3; (R)-3-hydroxybutyrate; (Bis-(P-Hydroxyphenyl)-Pyridyl-2-Methane; Bis-(P-Hydroxy-Phenyl)-Pyridyl-2-Methane Glucuronide; BILR 355; BILR M10; BILR M12; BILR M14.
Boundary reactions, extracellular space, both ways: BILR M15; BILR M16; BILR M7; Bosentan; Bosentan Glucuronide; Biotin; butanesulfonate; benzoate; Benzoic Acid Glucuronide; Benzamide; calcium(2+); S-carboxy ibuprofen; S-carboxy ibuprofen glucuronide; Cob(I)alamin; Cob(II)alamin; Carbamazepine; Carbamazepine Glucuronide; Cadmium; CD6168; CD6168 Glucuronide; cellobiose; L-cysteinylglycine; Chloramphenicol; Chloramphenicol 3-Glucuronide; Choline; Cholate; Citrate; Chloride; Celecoxib; Carboxycelecoxib; Carboxycelecoxib Glucuronide; Celecoxib Glucuronide; Clopidogrel Carboxylic Acid; Clopidogrel Acyl-Beta-D-Glucuronide; Carbon dioxide; Co2+; L-Carnitine; cerivastatin-M1; cerivastatin-M23; cytosine; crotonobetaine; Cu2+; cerivastatin-M1-glucuronide; cerivastatin-M23-glucuronide; Cyanate; Cytidine; Clonazepam; Deaminated Amiodarone (M5); Deaminated Amiodarone Glucuronide (M14); 2-deoxyadenosine; Diclofenac; Diclofenac Acyl Glucuronide; Deoxycytidine; Di-N-Desethylamiodarone (DDEA); Di-N-Desethylamiodarone Glucuronide Conjugate (DDEA_Glc); Desmethylastemizole; Desmethylastemozole Glucuronide; Gemcitabine; 2,2-Difluorodeoxyuridine; Deoxyguanosine; 5,6-Dihydro-5-fluorouracil; 2,3-dihydroxicinnamic acid; 3-(2,3-Dihydroxyphenyl)propanoate; Digoxin; Digoxin 16-Glucuronide; Deoxyinosine; Deleobuvir; Deleobuvir Glucuronide; Dimethylamine; Dimethyl sulfide; Dimethyl sulfoxide; 5-O-Desmethyl Donepezil; 6-O-Desmethyldonepezil; Donepezil Metabolite M11; Donepezil Metabolite M12; Donepezil Metabolite M13; Donepezil Metabolite M14; Donepezil Metabolite M9; Etravarine Dihydroxylated (M4, M5, M6); Etravarine Dihydroxylated Glucuronide; Dihydroxyvoriconazole; Dihydroxyvoriconazole Glucuronide; 2-deoxy-D-ribose; Deoxyuridine; Dextrorphan; Dextrorphan O-Glucuronide; Efavirenz; Efavirenz Glucuronide; Eltrombopag; Eltrombopag Glucuronide (M2); Eltrombopag M3 (Glucuronide Conjugate); Eltrombopag M4 (Glucuronide Conjugate); Estradiol c; 17beta-estradiol 3-glucosiduronic acid; Estriol c; 16-Glucuronide-estriol; Estrone cytosol; estrone 3-glucosiduronic acid; Ethanolamine; ethanesulfonate; Ethanol; Ezetimibe; Ezetimibe Glucuronide; formaldehyde; 5-Fluorocytosine; Fe2+; Fe3+; Ferrichrome; Folate; Formate; D-Fructose; D-Fructuronate; L-Fucose 1-phosphate; Fumarate; fluvastatin; fluvstatin-glucuronide; des-isopropyl-dihydro-fluvastatin-tetranor; des-isopropyl-dihydro-fluvastatin-tetranor-glucuronide; D-Glucose 6-phosphate; D-Galactose; D-Galactarate; D-Galactonate; galactitol; D-Galacturonate; D-Glucosamine; gamma-butyrobetaine; glucuronide-conjugate of 3-methoxy-acetaminophen; D-glucose; D-gluconate; D-glucarate(2-); D-glucuronate; L-glutamine; Galantamine; Galantamine Glucuronide; L-glutamate; Glycine; Glycyl-L-asparagine; Glycyl-L-aspartate; glycine betaine; Glycerol; Glycerol 3-phosphate; glycolate; Gly-Cys; Glycyl-L-glutamine; Glycyl-L-glutamate; Glycylleucine; Glycyl-L-methionine; Glycylphenylalanine; Glycylproline; Glycyl-L-tyrosine.
Boundary reactions, extracellular space, both ways: Gemfibrozil; Gemfibrozil 1-O-Beta-Glucuronide; Gemfibrozil M1 (4-Ring Hydroxylated Metabolite); Gemfibrozil M2 (Benzyl Alcohol Metabolite); Gemfibrozil M3 (Benzoic Acid Metabolite); M3 Glucuronide; M2 Glucuronide; M1 Glucuronide; Guanosine; glucuronide-thiomethyl-acetaminophen conjugate; proton; Hydrogen; Water; Hexadecanoate (n-C16:0); hexanesulfonate; Hg2+; L-histidine; Hesperetin; Hesperetin 3,7-Diglucuronide; Hesperetin 3-O-Glucuronide (Aglycone Of Hesperidin); Hesperetin 3-O-Sulfate; Hesperetin 3-O-Glucuronide 7-Sulfate; Hesperetin 7-O-Glucuronide (Aglycone Of Hesperidin); Hesperetin 7-O-Sulfate; Hesperetin 7-O-Glucuronide 3-Sulfate; Hypoxanthine; ibuprofen-S; ibuprofen acyl glucuronide; L-Idonate; L-isoleucine; Indomethacin; Indomethacin Glucuronide; indole-3-acetate; Indole; Inosine; Indinavir; Indanyl Glucuronide M1; Isethionic acid; Isoniazid; Isosorbide 5-Mononitrate; Isosorbide 5-Mononitrate 2-Beta-D-Glucuronide; potassium; Ketoprofen (2-(3-Benzoylphenyl)Propionic Acid); Ketoprofen Glucuronide; D-lactate; L-lactate; Lactulose; Lactose; L-leucine; Losartan-E3174/ losartan-M6; Losartan; Losartan-N1-glucuronide; Losartan-M4 (glucuronide derivative); Losartan-N2-glucuronide / Losartan-M7; L-lysine; L-malate; Maltose; Maltohexaose; maltotriose; D-Mannose; D-Mannose 6-phosphate; mannotriose (beta-1,4); Midazolam; Midazolam Glucuronide; Midazolam-Glucuronide; Melibiose; methanol; D-Methionine; L-methionine; L-methionyl-L-alanine; L-methionine-R-sulfoxide; L-Methionine Sulfoxide; magnesium; Misonidazole; Misonidazole Glucuronide; Mn2+; D-Mannitol; 3-(n-Morpholino)Propanesulfonic Acid; Menaquinone 7; Menaquinone 8; Morphine; Morphine 3-Glucuronide; Morphine 6-Glucuronide; methanesulfonate; Metronidazole; Metronidazole Beta-D-Glucuronide; Sodium; Nicotinate; Nicotinamide; Nitrosochloramphenicol; Ammonium; NMN; Nitrite; Nitrate; Nisoldipine (M5); Nisoldipine (M5) Glucuronide; Norverapamil; Norverapamil Glucuronide; Nitrazepam, Benzalin, Neozepam; O2; octadecanoate (n-C18:0); O-Desmethylepigalantamine; O-Desmethylepigalantamine Glucuronide; O-Desmethylgalantamine; O-Desmethylgalantamine Glucuronide; Etravarine Monohydroxylated (M1, M2, M3); Etravarine Monohydroxylated Glucuronide (M7); P-Hydroxyphenobarbital; Phenobarbital O-Glucuronide; Ornithine; phenylacetate; Lead; p-Cresol; L-phenylalanine; Protoheme; p-hydroxyphenylpropionic acid; 3-(3-Hydroxyphenyl)Propionate Glucuronide; Phenacetin Glucuronide; hydrogenphosphate; Pimelate; (R)-Pantothenate; Propionate; Diphosphate; Phenylpropanoate; L-proline; Probenecid; Probenecid Acyl Beta-D-Glucuronide; Prontosil; Prontosil Glucuronide; Propranolol; Propranolol Glucuronide; Paroxetine Mi; Paroxetine Mii; Paroxetine Mii Glucuronide; Paroxetine Mi Glucuronide; Putrescine; pitavastatin; pitavastatin-glucuronide; pravastatin; pravastatin glucuronide; Pyridoxamine; Pyridoxal; Pyridoxine; Ubiquinone-8; R406; Lactam N-Glucuronide Of R406; R529; Glucuronide R529; R788 (Fostamatinib); Regorafenib.
Boundary reactions, extracellular space, both ways: regorafenib-N-ß-glucuronide; Repaglinide; Repaglinide Acyl-Beta-D-Glucuronide; D-ribose; Riboflavin; L-Rhamnose; SKF 104557 (N-Despropyl Ropinirole); SKF 104557 Carbamyl Glucuronide; SKF 96990; SKF 96990 Glucuronide; Hydroxy Ropinirole; SKF 89124 Glucuronide; rosuvastatin; rosuvastatin-glucuronide; Salicin; Sb-611855 (Intermediate Of M3); Sb_Y (Intermediate Of M4); D-glucitol; SCH 488128; SCH 57871; SCH 57871 Glucuronide; selenate; selenite; D-serine; L-serine; Nw 1689 (N-Dealkylated Safinamide); Nw 1689 Acyl Glucuronide; Sulfathiazole; Sulfathiazole Glucuronide; Siroheme; simvastatin-acyl-glucuronide; 2-Sulfamoylacetylphenol; 2-Sulfamoylacetylphenol Glucuronide; simvastatin dihydroxy acid form; SN-38; SN38 glucuronide; sulfate; Spermidine; Sulfinpyrazone; Sulfinpyrazone Glucuronide; Sulfinpyrazone Sulfone; Sulfinpyrazone Sulfone Glucuronide; Sitagliptin; Sitagliptin M3 (Ether Glucuronide Conjugate Of A Hydroxylated Derivative); Sitagliptin M4 (N-Carbomyl Glucuronide Conjugate); Succinate; Sucrose; sulfoacetate; D-Tagaturonate; N-(2-Methyl-3-Chlorophenyl)-Anthranilic Acid; Taurine; Troglitazone; Troglitazone Glucuronide; 5,6,7,8-Tetrahydrofolate; Thiamin; L-threonine; thiomethyl-sulphoxide-conjugate-acetaminophen; Thymidine; Tolfenamic Acid; Tolfenamic Acid 1A; Tolfenamic Acid 1B; Tolfenamic Acid 1X; Tolfenamic Acid 2; Tolfenamic Acid 2A; Tolfenamic Acid 3; Tolfenamic Acid 4; N-(2-Hydroxymethyl-3-Chlorophenyl)-Anthranilic Acid; N-(2-Hydroxymethyl-3-Chloro-4-Hydroxyphenyl)-Anthranilic Acid; N-(2-Formyl-3-Chlorophenyl) Anthranilic Acid; N-(2-Methyl-3- Chloro-4-Hydroxyphenyl)-Anthranilic Acid; Tolfenamic Acid M4A; N-(2-Methyl-3-Chloro-5-Hydroxyphenyl)-Anthranilic Acid; Tolfenamic Acid M5A; Tolfenamic Acid M5B; N-(2-Carboxy-3-Chlorophenyl)-Anthranilic Acid; N-(2-Methyl-3-Chloro-4-Metoxyphenyl)-Anthranilic Acid; Telmisartan; Telmisartan Glucuronide; trimethylamine; thiomethyl-conjugate-acetaminophen; Trimethylamine N-oxide; Tolcapone; Tolcapone N-Acetyl Amino Metabolite; Tolcapone N-Acetyl Amino Glucuronide; Tolcapone Amine Derivative; Tolcapone Amine Glucuronide; Tolcapone 3-Beta-D-Glucuronide; Tempol 1-O-Glucuronide And 4-O-Glucoside; Tempol 4-O-Glucoside; Tempol 4-O-Glucuronide; Tempol Hydroxylamine; Trehalose; L-tryptophan; thiomethyl-sulphoxide-acetaminophen-glucuronide; thiosulfate(2-); tetradecanoate (n-C14:0); L-tyrosine; uracil; Uridine; L-valine; Xanthine; xanthosine; aldehydo-D-xylose; Zinc.

Genes: ECP02994832_RS19040, ECP02994832_RS15825, ECP02994832_RS02145, ECP02994832_RS02710, ECP02994832_RS00980, ECP02994832_RS14095, ECP02994832_RS0123540, ECP02994832_RS09520, ECP02994832_RS18325, ECP02994832_RS09020, ECP02994832_RS05770, ECP02994832_RS02695, ECP02994832_RS14985, ECP02994832_RS20510, ECP02994832_RS02700, ECP02994832_RS05805, ECP02994832_RS01565, ECP02994832_RS10390, ECP02994832_RS05600, ECP02994832_RS05605, ECP02994832_RS08095, ECP02994832_RS05090, ECP02994832_RS23155, ECP02994832_RS04560, ECP02994832_RS23110, ECP02994832_RS03035, ECP02994832_RS02690, ECP02994832_RS23200, ECP02994832_RS23090, ECP02994832_RS13510, ECP02994832_RS09280, ECP02994832_RS23080, ECP02994832_RS13115, ECP02994832_RS01360, ECP02994832_RS23185, ECP02994832_RS04795, ECP02994832_RS19945, ECP02994832_RS23175, ECP02994832_RS23165, ECP02994832_RS23085, ECP02994832_RS08110, ECP02994832_RS16785, ECP02994832_RS23135, ECP02994832_RS23145, ECP02994832_RS18315, ECP02994832_RS0123720, ECP02994832_RS04985, ECP02994832_RS23130, ECP02994832_RS08545, ECP02994832_RS23070, ECP02994832_RS20585, ECP02994832_RS23095, ECP02994832_RS00335, ECP02994832_RS03420, ECP02994832_RS0123320, ECP02994832_RS22070, ECP02994832_RS03425, ECP02994832_RS23160, ECP02994832_RS23075, ECP02994832_RS21335, ECP02994832_RS01355, ECP02994832_RS03040, ECP02994832_RS23120, ECP02994832_RS23105, ECP02994832_RS00340, ECP02994832_RS23230, ECP02994832_RS23150, ECP02994832_RS04790, ECP02994832_RS13120, ECP02994832_RS23180, ECP02994832_RS23140, ECP02994832_RS00345, ECP02994832_RS04555, ECP02994832_RS20490, ECP02994832_RS13125, ECP02994832_RS16600, ECP02994832_RS10920, ECP02994832_RS01350, ECP02994832_RS23125, ECP02994832_RS23115, ECP02994832_RS12185, ECP02994832_RS04990, ECP02994832_RS04350, ECP02994832_RS12135, ECP02994832_RS15875, ECP02994832_RS23100, ECP02994832_RS19940, ECP02994832_RS01560, ECP02994832_RS06550, ECP02994832_RS00650, ECP02994832_RS18765, ECP02994832_RS07570, ECP02994832_RS13110, ECP02994832_RS23190, ECP02994832_RS13105, ECP02994832_RS09725, ECP02994832_RS08105, ECP02994832_RS02685, ECP02994832_RS05070, ECP02994832_RS08285, ECP02994832_RS05650, ECP02994832_RS23195, ECP02994832_RS05595, ECP02994832_RS01340, ECP02994832_RS01345

Subsystem: Exchange/demand reaction